One subsystem of Shewanella_putrefaciens_CN-32_SEED_model (yw595/SEED), a genome-scale metabolic model of Shewanella putrefaciens: 3 reactions and 3 genes.

- L-Threonine <-> Glycine + Acetaldehyde in the cytosol. L-Threonine acetaldehyde-lyase (EC 4.1.2.5), encoded by peg.2466.
- Acetyl-CoA + Glycine <-> CoA + L-2-Amino-acetoacetate in the cytosol. Succinyl-CoA:glycine C-succinyl-transferase(decarboxylating) (EC 2.3.1.37), encoded by peg.3607.
- NAD + L-Threonine <-> NADH + H+ + L-2-Amino-acetoacetate in the cytosol. L-Threonine:NAD+ oxidoreductase (EC 1.1.1.103), encoded by peg.3608.

Subsystem: Threonine degradation